E. coli iJR904 (bioasp/meneco-pp): Glutamate metabolism
Organism: an organism or community that the file does not name
5 reactions.
The model file names no subsystems; reactions are grouped by the subsystem or pathway that their identifiers have in BiGG, VMH, KEGG or MetaCyc, so a group may be only a fragment of its pathway.

1. Glutamine synthetase (GLNS), EC 6.3.1.2
   ATP C10H12N5O13P3 + glu-L + Ammonium -> ADP C10H12N5O10P2 + H+ + Phosphate + gln-L  (cytosol)

2. Glutaminase (GLUN), EC 1.4.1.13, 1.4.7.1, 3.5.1.2
   gln-L + H2O -> glu-L + Ammonium  (cytosol)

3. Glutamate Decarboxylase (GLUDC), EC 4.1.1.15
   glu-L + H+ -> CO2 + 4-Aminobutanoate  (cytosol)

4. Glutamate dehydrogenase (NADP) (GLUDy), EC 1.4.1.13, 1.4.1.3, 1.4.1.4
   glu-L + H2O + Nicotinamide adenine dinucleotide phosphate <-> H+ + 2-Oxoglutarate + Nicotinamide adenine dinucleotide phosphate - reduced + Ammonium  (cytosol)

5. Glutamate synthase (NADPH) (GLUSy), EC 1.4.1.13
   2-Oxoglutarate + gln-L + H+ + Nicotinamide adenine dinucleotide phosphate - reduced -> Nicotinamide adenine dinucleotide phosphate + 2 glu-L  (cytosol)